One subsystem of Bproducta.tcds.top4.gramPosN.cim8.manual (NoraBeier/cAAMsGEMs_of_SIHUMIx), a genome-scale metabolic model of an organism or community that the file does not name: 7 reactions and 2 genes.
The model file names no subsystems; reactions are grouped by the subsystem or pathway that their identifiers have in BiGG, VMH, KEGG or MetaCyc, so a group may be only a fragment of its pathway.

reaction | equation | compartment | EC | gene rule | PMID
3-Methyl-2-oxopentanoate:lipoamide oxidoreductase(decarboxylating and acceptor-2-methylpropanoylating) | (S)-3-Methyl-2-oxopentanoate + H+ + Lipoamide → S-(2-Methylbutanoyl)-dihydrolipoamide + CO2 | cytosol | 1.2.4.4 | - | -
S-2-methylbutanoyl-CoA enzyme N6-dihydrolipoyllysine | S-(2-Methylbutanoyl)-dihydrolipoamide + CoA ⇌ 2-Methylbutanoyl-CoA + Dihydrolipoamide | cytosol | - | - | -
Glycerophosphodiester phosphodiesterase (Glycerophosphocholine) | Sn-Glycero-3-phosphocholine + H2O → Choline + Glycerol 3-phosphate + H+ | extracellular space | - | lcl_CP039126_1_prot_QMW77705_1_1755 | -
Glycerophosphodiester phosphodiesterase (Glycerophosphoethanolamine) | Glycerophosphoglycerol + H2O → Glycerol 3-phosphate + Glycerol + H+ | extracellular space | - | lcl_CP039126_1_prot_QMW77705_1_1755 | -
Glycerophosphodiester phosphodiesterase (Glycerophosphoserine) | Glycerophosphoserine + H2O → Glycerol 3-phosphate + H+ + L-Serine | extracellular space | - | lcl_CP039126_1_prot_QMW77705_1_1755 | -
Glycerophosphodiester phosphodiesterase (Glycerophosphoglycerol) | Glycerophosphoglycerol [extracellular space] + H2O [cytosol] → Glycerol 3-phosphate [cytosol] + Glycerol [cytosol] + H+ [cytosol] | several | - | lcl_CP039126_1_prot_QMW77705_1_1755 | -
NAD diphosphatase, peroxisomal | H2O + NAD+ ⇌ AMP + NMN + 2 H+ | cytosol | - | lcl_CP039126_1_prot_QMW77554_1_1592 | -

Subsystem: Lipid Metabolism